A KEGG organism pathway
Organism: Helicobacter pylori UM298 (Prokaryotes > Bacteria > Campylobacterota > Helicobacter)
The steps and any description are KEGG's general ones. This genome's genes are matched to them by orthology.

Interactions and regulation (reference wiring, genes placed by orthology)
Key: -> activation, -| inhibition, => induced expression, =| repressed expression, --- binding, -+- dissociation, ..> indirect effect, -/- lost interaction, ... state change.
Acetoacetate is linked to K748_02855 [atoS] (relation type not given)
the complex of K748_06985 [cheA] + K748_03550 [mcp]/K748_03570 [mcp]/K748_08270 [mcp] + K748_06980 [cheW] -> K748_02160 [cheY]; K748_00285 [cheV]/K748_04165 [cheV]/K748_06990 [cheV] (phosphorylation)

Genes
K748_01900: serine protease [K04771; EC 3.4.21.107]
K748_05570: membrane protein [K07796]
K748_05565: hemolysin D [K07798]
K748_05560: cation transporter [K07787]
K748_00225: flagellin B [K02406]
K748_03630: flagellin B [K02406]
K748_01965: RNA polymerase sigma 70 [K02405]
K748_01375: flagellar motor protein MotA [K02556]
K748_04700: chromosomal replication initiation protein [K02313]
K748_05135: carbon storage regulator [K03563]
K748_07870: glutamine synthetase [K01915; EC 6.3.1.2]
K748_02855: histidine kinase [K07710; EC 2.7.13.3]
K748_00655: short-chain fatty acid transporter [K02106]
K748_00640: acetyl-CoA acetyltransferase [K00626; EC 2.3.1.9]
K748_00850: RNA polymerase sigma54 factor [K03092]
K748_00370: Ni/Fe hydrogenase [K03620]
K748_03550: chemotaxis protein [K03406]
K748_03570: chemotaxis protein [K03406]
K748_08270: chemotaxis protein [K03406]
K748_06980: chemotaxis protein [K03408]
K748_06985: chemotaxis protein CheA [K03407; EC 2.7.13.3]
K748_02160: chemotaxis protein CheY [K03413]
K748_00285: chemotaxis protein CheV [K03415]
K748_04165: chemotaxis protein CheV [K03415]
K748_06990: chemotaxis protein CheY [K03415]
K748_04465: ubiquinol cytochrome C oxidoreductase [K00411; EC 7.1.1.8]
K748_04460: ubiquinol cytochrome C oxidoreductase [K00412]
K748_04455: cytochrome C [K00413]
K748_06075: cytochrome C biogenesis protein CcmH [K08738]
K748_03385: cbb3-type cytochrome c oxidase subunit I [K00404; EC 7.1.1.9]
K748_03380: peptidase S13 [K00405]
K748_03375: cytochrome B561 [K00407]
K748_03370: cytochrome Cbb3 [K00406]
K748_00245: membrane protein [K12340]
K748_04885: lipase [K12340]

This pathway is Two-component system - Helicobacter pylori UM298.
KEGG pathway hem02020
Class: Environmental Information Processing > Signal transduction

Two-component signal transduction systems enable bacteria to sense, respond, and adapt to changes in their environment or in their intracellular state. Each two-component system consists of a sensor protein-histidine kinase (HK) and a response regulator (RR). In the prototypical two-component pathway, the sensor HK phosphorylates its own conserved His residue in response to a signal(s) in the environment. Subsequently, the phosphoryl group of HK is transferred onto a specific Asp residue on the RR. The activated RR can then effect changes in cellular physiology, often by regulating gene expression. Two-component pathways thus often enable cells to sense and respond to stimuli by inducing changes in transcription.
